One subsystem of 1196159.3 (emmamglass/PATHGENN), a genome-scale metabolic model of Listeria monocytogenes serotype 4b str. 81-0558: 4 reactions and 9 genes.
The model file names no subsystems; reactions are grouped by the subsystem or pathway that their identifiers have in BiGG, VMH, KEGG or MetaCyc, so a group may be only a fragment of its pathway.
Identifiers like mig:Metig_1207 are KEGG genes, often of other species, which seem to stand in for this genome's matching genes.

1. reduced ferredoxin:dinitrogen oxidoreductase (ATP-hydrolysing), EC 1.18.6.1
   N2 + 8 Reducedferredoxin + 16 H2O + 16 ATP <-> 8 Oxidizedferredoxin + H2 + 16 ADP + 16 Phosphate + 2 NH3 + 6 H+  (cytosol)
   Genes: mig:Metig_1207 or cad:Curi_c03680

2. ATP:carbamate phosphotransferase, EC 2.7.2.2
   Carbamate + ATP <-> ADP + Carbamoylphosphate  (cytosol)
   Genes: lmf:LMOf2365_1864 or lmf:LMOf2365_1863 or lmf:LMOf2365_0048 or haxi:HAALTHF_04080n

3. ethylnitronate:oxygen 2-oxidoreductase (nitrite-forming), EC 1.13.12.16
   Ethylnitronate + O2 + H+ + FMNH2 <-> H2O + FMN + Acetaldehyde + Nitrite  (cytosol)
   Genes: amic:Ami3637_09295

4. ammonium-hydroxide:NADP+ oxidoreductase, EC 1.7.1.4
   Nitrite + 3 NADH + 4 H+ -> NH4OH + H2O + 3 NAD  (cytosol)
   Genes: tma:TM0754 or dsy:DSY1991

Genes: tma:TM0754, dsy:DSY1991, mig:Metig_1207, cad:Curi_c03680, lmf:LMOf2365_1864, lmf:LMOf2365_1863, lmf:LMOf2365_0048, haxi:HAALTHF_04080n, amic:Ami3637_09295

Subsystem: Nitrogen metabolism